Phenylalanine metabolism in Methanobrevibacter smithii 2 (metagenomic species pangenome msp_0924)
Subsystem of Gut microbiome atlas model msp_0924, a genome-scale metabolic model of Methanobrevibacter smithii 2 (metagenomic species pangenome msp_0924). It holds 3 reactions.
The model file names no subsystems; reactions are grouped by the subsystem or pathway that their identifiers have in BiGG, VMH, KEGG or MetaCyc, so a group may be only a fragment of its pathway.

- 2-Oxoglutarate + L-Phenylalanine <=> L-Glutamate + Phenylpyruvate in the cytosol. L-Phenylalanine:2-oxoglutarate aminotransferase (EC 2.6.1.1, 2.6.1.1, 2.6.1.9, 2.6.1.5, 2.6.1.57, 2.6.1.58, 2.6.1.9), no gene assigned.
- ATP + CoA + PACT => PPi + AMP + Phenylacetyl-CoA in the cytosol. Phenylacetate:CoA ligase (EC 6.2.1.30), no gene assigned.
- NADH + H+ + 3-Oxoadipyl-CoA => NAD + (3S)-3-Hydroxyadipyl-CoA in the cytosol. (S)-3-hydroxyacyl-CoA:NAD+ oxidoreductase (EC 1.1.1.35), no gene assigned.